Starch and sucrose metabolism in Limosilactobacillus ingluviei DSM 15946
Subsystem of Lactobacillus ingluviei DSM 15946 (Tjmoutinho/Lactobacillus), a genome-scale metabolic model of Limosilactobacillus ingluviei DSM 15946. It holds 9 reactions and 7 genes.
The model file names no subsystems; reactions are grouped by the subsystem or pathway that their identifiers have in BiGG, VMH, KEGG or MetaCyc, so a group may be only a fragment of its pathway.

- Phosphate + TRHL ⇌ D-Glucose + beta-D-Glucose 1-phosphate in the cytosol. alpha,alpha-Trehalose:orthophosphate beta-D-glucosyltransferase (EC 2.4.1.64), encoded by 1423760_._3_._peg_._1462.
- Phosphate + Maltose ⇌ D-Glucose + beta-D-Glucose 1-phosphate in the cytosol. Maltose:phosphate 1-beta-D-glucosyltransferase (EC 2.4.1.8), encoded by 1423760_._3_._peg_._1462.
- H2O + Amylotriose ⇌ D-Glucose + Maltose in the cytosol. Maltodextrin glucosidase (maltotriose) (EC 2.4.1.8, 3.2.1.20), encoded by 1423760_._3_._peg_._1773.
- H2O + TRHL ⇌ 2 D-Glucose in the cytosol. alpha,alpha-Trehalose glucohydrolase (EC 3.2.1.28), encoded by 1423760_._3_._peg_._592.
- H2O + Maltose → 2 D-Glucose in the cytosol. maltose glucohydrolase (EC 3.2.1.20), encoded by 1423760_._3_._peg_._1773 or 1423760_._3_._peg_._597.
- beta-D-Glucose 1-phosphate ⇌ beta-D-Glucose 6-phosphate in the cytosol. beta-D-Glucose 1-phosphate 1,6-phosphomutase (EC 5.4.2.6), encoded by 1423760_._3_._peg_._1461 or 1423760_._3_._peg_._1461.
- H2O + CELB → 2 beta-D-Glucose in the cytosol. cellobiose glucohydrolase (EC 3.2.1.21), encoded by 1423760_._3_._peg_._1363.
- H2O + CELB → 2 D-Glucose in the cytosol. cellobiose glucohydrolase (EC 3.2.1.21, 3.2.1.74), encoded by 1423760_._3_._peg_._1363.
- Phosphate + Sucrose ⇌ D-Fructose + Glucose-1-phosphate in the cytosol. sucrose:phosphate alpha-D-glucosyltransferase (EC 2.4.1.7), encoded by 1423760_._3_._peg_._241.

Genes: 1423760_._3_._peg_._1773, 1423760_._3_._peg_._597, 1423760_._3_._peg_._1462, 1423760_._3_._peg_._1363, 1423760_._3_._peg_._1461, 1423760_._3_._peg_._592, 1423760_._3_._peg_._241